Generated from BioCyc Pathway/Genome Database (bernardnguyen/RetSynth): anthocyanidin sambubioside biosynthesis
Organism: an organism or community that the file does not name
3 reactions.

1. RXN-16778, EC 2.4.2.51
   delphinidin-3-O-beta-D-glucoside + UDP-alpha-D-xylose → delphinidin 3-O-beta-D-sambubioside + UDP + H+  (CCO-CYTOSOL)

2. RXN-16780, EC 2.4.1.295
   cyanidin 3-O-beta-D-sambubioside + UDP-alpha-D-glucose → cyanidin 5-O-beta-D-glucoside 3-O-beta-D-sambubioside + UDP  (CCO-CYTOSOL)

3. RXN-16779, EC 2.4.1.295
   pelargonidin 3-O-beta-D-sambubioside + UDP-alpha-D-glucose → pelargonidin 5-O-beta-D-glucoside 3-O-beta-D-sambubioside + UDP  (CCO-CYTOSOL)